Pathway: Bacterial secretion system - Thauera sp. JM12B12
KEGG pathway thaj03070
Organism: Thauera sp. JM12B12 (Prokaryotes > Bacteria > Betaproteobacteria > Thauera)
Genes are placed on KEGG's reference pathway by orthology. The organism may not use every step.
Only part of this genome's gene assignments is listed here.
Class: Environmental Information Processing > Membrane transport

[Genes]
- secE (AAG895_04630): preprotein translocase subunit SecE [K03073]
- secF (AAG895_15400): preprotein translocase subunit SecF [K03074]
- secG (AAG895_07620): preprotein translocase subunit SecG [K03075]
- secY (AAG895_04795): preprotein translocase subunit SecY [K03076]
